# Inositol phosphate metabolism - Alteromonas sp. RW2A1
KEGG pathway altr00562
Organism: Alteromonas sp. RW2A1 (Prokaryotes > Bacteria > other Gammaproteobacteria > Alteromonas)
Derived from the reference map by orthology, which does not show that the pathway is active here.
Class: Metabolism > Carbohydrate metabolism

[Reactions]
- 1D-myo-Inositol 3-phosphate => myo-Inositol. 1D-myo-Inositol 3-phosphate + H2O <=> myo-Inositol + Orthophosphate (R01187, EC 3.1.3.25). Catalysed by myo-inositol-1(or 4)-monophosphatase: BM528_12770.
- Inositol 1-phosphate => myo-Inositol. Inositol 1-phosphate + H2O <=> myo-Inositol + Orthophosphate (R01185, EC 3.1.3.25). Catalysed by myo-inositol-1(or 4)-monophosphatase: BM528_12770.
- 3-Oxopropanoate => Acetyl-CoA. 3-Oxopropanoate + CoA + NAD+ <=> Acetyl-CoA + CO2 + NADH + H+ (R00705, EC 1.2.1.18, 1.2.1.27). Catalysed by malonate-semialdehyde dehydrogenase (acetylating) / methylmalonate-semialdehyde dehydrogenase: BM528_14965.
- 3-Oxopropanoate => Acetyl-CoA. 3-Oxopropanoate + CoA + NADP+ <=> Acetyl-CoA + CO2 + NADPH + H+ (R00706, EC 1.2.1.18). Catalysed by malonate-semialdehyde dehydrogenase (acetylating) / methylmalonate-semialdehyde dehydrogenase: BM528_14965.
- Glycerone phosphate => D-Glyceraldehyde 3-phosphate. D-Glyceraldehyde 3-phosphate <=> Glycerone phosphate (R01015, EC 5.3.1.1). Catalysed by triosephosphate isomerase (TIM): BM528_06050.
- myo-Inositol 4-phosphate => myo-Inositol. myo-Inositol 4-phosphate + H2O <=> myo-Inositol + Orthophosphate (R01186, EC 3.1.3.25). Catalysed by myo-inositol-1(or 4)-monophosphatase: BM528_12770.
